Purine synthesis in Streptococcus mitis SK575
Subsystem of AGORA2 Streptococcus mitis SK575, a genome-scale metabolic model of Streptococcus mitis SK575, version 2.01. It holds 11 reactions and 15 genes.

reaction | equation | compartment | EC | gene rule | PMID
adenylsuccinate lyase | N6-(1,2-Dicarboxyethyl)-AMP <-> AMP + Fumarate | cytosol | 4.3.2.2 | (HMPREF1048_RS07715 or HMPREF1048_RS05505 or WP_000610726.1 or HMPREF1048_RS07855 or HMPREF1048_RS04015) or (HMPREF1048_RS04015 or HMPREF1048_RS07855 or WP_000610726.1 or HMPREF1048_RS05505 or HMPREF1048_RS07715) | -
adenylosuccinate lyase | (S)-2-[5-Amino-1-(5-phospho-D-ribosyl)imidazole-4-carboxamido]succinate <-> 5-Amino-1-(5-Phospho-D-ribosyl)imidazole-4-carboxamide + Fumarate | cytosol | 4.3.2.2 | (HMPREF1048_RS07855 or HMPREF1048_RS04015 or WP_000610726.1 or HMPREF1048_RS05505 or HMPREF1048_RS07715) or (HMPREF1048_RS05505 or HMPREF1048_RS07715 or HMPREF1048_RS04015 or HMPREF1048_RS07855 or WP_000610726.1) | -
Phosphoribosylaminoimidazolecarboxamide Formyltransferase | 10-Formyltetrahydrofolate + 5-Amino-1-(5-Phospho-D-ribosyl)imidazole-4-carboxamide <-> 5-Formamido-1-(5-phospho-D-ribosyl)imidazole-4-carboxamide + 5,6,7,8-Tetrahydrofolate | cytosol | 2.1.2.3 | 1095736.3.1001_12.peg or 1095736.3.1002_12.peg | -
IMP Cyclohydrolase | H2O + IMP <-> 5-Formamido-1-(5-phospho-D-ribosyl)imidazole-4-carboxamide | cytosol | 2.1.2.3, 3.5.4.10 | 1095736.3.1001_12.peg or 1095736.3.1002_12.peg | -
Glutamine Phosphoribosyldiphosphate Amidotransferase | L-glutamine + H2O + 5-Phospho-alpha-D-ribose 1-diphosphate -> L-glutamate + Diphosphate + 5-Phospho-beta-D-ribosylamine | cytosol | 2.4.2.14 | 1095736.3.1006.peg | -
phosphoribosylglycinamide synthetase | ATP + Glycine + 5-Phospho-beta-D-ribosylamine -> ADP + N1-(5-Phospho-D-ribosyl)glycinamide + H+ + phosphate | cytosol | 6.3.4.13 | 1095736.3.1000.peg | -
phosphoribosylglycinamide formyltransferase, irreversible | 10-Formyltetrahydrofolate + N1-(5-Phospho-D-ribosyl)glycinamide -> N2-Formyl-N1-(5-phospho-D-ribosyl)glycinamide + H+ + 5,6,7,8-Tetrahydrofolate | cytosol | 2.1.2.2 | 1095736.3.1004_3.peg | -
Phosphoribosylformylglycinamidine Synthase | ATP + N2-Formyl-N1-(5-phospho-D-ribosyl)glycinamide + L-glutamine + H2O -> ADP + 2-(Formamido)-N1-(5-phospho-D-ribosyl)acetamidine + L-glutamate + H+ + phosphate | cytosol | 6.3.5.3 | 1095736.3.1007_5_6.peg or 1095736.3.1007_5_6.peg | -
phosphoribosylaminoimidazole synthase | ATP + 2-(Formamido)-N1-(5-phospho-D-ribosyl)acetamidine -> ADP + 5-amino-1-(5-phospho-D-ribosyl)imidazole + 2 H+ + phosphate | cytosol | 6.3.3.1 | 1095736.3.1005_8.peg | -
Phosphoribosylaminoimidazole carboxylase | 5-amino-1-(5-phospho-D-ribosyl)imidazole + ATP + Bicarbonate -> 5-amino-1-(5-phospho-D-ribosyl)imidazole-4-carboxylate + ADP + H+ + phosphate | cytosol | 4.1.1.21 | 1095736.3.998_9.peg or 1095736.3.999_22.peg | -
phosphoribosylaminoimidazolesuccinocarboxamide synthase | 5-amino-1-(5-phospho-D-ribosyl)imidazole-4-carboxylate + L-aspartate + ATP -> (S)-2-[5-Amino-1-(5-phospho-D-ribosyl)imidazole-4-carboxamido]succinate + ADP + H+ + phosphate | cytosol | 6.3.2.6 | 1095736.3.1008_10.peg | -

Genes: HMPREF1048_RS07715, HMPREF1048_RS05505, WP_000610726.1, HMPREF1048_RS07855, HMPREF1048_RS04015, 1095736.3.1001_12.peg, 1095736.3.1002_12.peg, 1095736.3.998_9.peg, 1095736.3.999_22.peg, 1095736.3.1004_3.peg, 1095736.3.1006.peg, 1095736.3.1000.peg, 1095736.3.1005_8.peg, 1095736.3.1008_10.peg, 1095736.3.1007_5_6.peg